# Selenocompound metabolism - Plasmodium falciparum HB3
KEGG pathway pfh00450
Organism: Plasmodium falciparum HB3 (Eukaryotes > Protists > Alveolates > Apicomplexans)
The steps and any description are KEGG's general ones. This genome's genes are matched to them by orthology.
Class: Metabolism > Metabolism of other amino acids

Reactions
* Hydrogen selenide => Selenophosphoric acid. ATP + Hydrogen selenide + H2O <=> AMP + Selenophosphoric acid + Orthophosphate (R03595, EC 2.7.9.3). Catalysed by selenide, water dikinase: PFHG_00157.
* O-Phosphoseryl-tRNA(Sec) + Selenophosphoric acid => L-Selenocysteinyl-tRNA(Sec). O-Phosphoseryl-tRNA(Sec) + Selenophosphoric acid + H2O <=> L-Selenocysteinyl-tRNA(Sec) + 2 Orthophosphate (R08224, EC 2.9.1.2). Catalysed by O-phospho-L-seryl-tRNASec:L-selenocysteinyl-tRNA synthase: PFHG_04435.
* L-Selenomethionine => Selenomethionyl-tRNA(Met). ATP + L-Selenomethionine + tRNA(Met) <=> AMP + Diphosphate + Selenomethionyl-tRNA(Met) (R04773, EC 6.1.1.10). Catalysed by methionyl-tRNA synthetase: PFHG_01338, PFHG_01560.
* Selenite => Hydrogen selenide. Hydrogen selenide + 3 NADP+ + 3 H2O <=> Selenite + 3 NADPH + 5 H+ (R03596, EC 1.8.1.9). Catalysed by thioredoxin reductase (NADPH): PFHG_01367.
* Methylselenic acid => Methaneselenol. 2 NADPH + 2 H+ + Methylselenic acid <=> 2 NADP+ + 2 H2O + Methaneselenol (R09372, EC 1.8.1.9). Catalysed by thioredoxin reductase (NADPH): PFHG_01367.
